Transport, mitochondrial in Homo sapiens (part 1 of 2)
Subsystem of SYN (opencobra/COBRA.papers), a genome-scale metabolic model of Homo sapiens. It holds 204 reactions and 41 genes.

1. 10-Formyltetrahydrofolate Mitochondrial Transport via Diffusion
   10-Formyltetrahydrofolate [cytosol] <=> 10-Formyltetrahydrofolate [mitochondrion]
   Evidence: PMID 11375437

2. 3-Amino-Isobutyrate Transport, Mitochondrial
   (S)-3-Aminoisobutyric Acid [mitochondrion] => (S)-3-Aminoisobutyric Acid [cytosol]
   Genes: ABAT or ABAT

3. 3-Methyl-2-Oxobutanoate Mitochondrial Transport via Proton Symport
   H+ [cytosol] + 3-Methyl-2-Oxobutanoate [cytosol] => H+ [mitochondrion] + 3-Methyl-2-Oxobutanoate [mitochondrion]
   Evidence: PMID 8428987

4. 3-Methyl-2-Oxopentanoate Mitochondrial Transport via Proton Symport
   H+ [cytosol] + 3-Methyl-2-Oxopentanoate [cytosol] => H+ [mitochondrion] + 3-Methyl-2-Oxopentanoate [mitochondrion]
   Evidence: PMID 8428987

5. 4-Aminobutanoate Mitochondrial Transport via Diffusion
   4-Aminobutanoate [cytosol] <=> 4-Aminobutanoate [mitochondrion]
   Evidence: PMID 10407778

6. 4-Methyl-2-Oxopentanoate Mitochondrial Transport via Proton Symport
   H+ [cytosol] + 4-Methyl-2-Oxopentanoate [cytosol] => H+ [mitochondrion] + 4-Methyl-2-Oxopentanoate [mitochondrion]
   Evidence: PMID 8428987

7. 4-Methylpentanal Transport, Mitochondrial
   4-Methylpentanal [cytosol] <=> 4-Methylpentanal [mitochondrion]
   Evidence: PMID 8428987

8. Aminoacetone Transport, Mitochondrial
   Ammonioacetone [mitochondrion] => Ammonioacetone [cytosol]

9. Acetoacetate Mitochondrial Transport via H+ Symport
   H+ [cytosol] + Acetoacetate [cytosol] <=> H+ [mitochondrion] + Acetoacetate [mitochondrion]
   Genes: SLC16A1
   Evidence: PMID 28726, 627555
   Note: IT, TDV changed name from "tm2" to "t2m" - NCD

10. Acetone Mitochondrial Transport via Proton Symport
   H+ [cytosol] + Acetone [cytosol] <=> H+ [mitochondrion] + Acetone [mitochondrion]
   Genes: SLC16A1

11. O-Acetylcarnintine Transport into Mitochondria via Diffusion
   O-Acetylcarnitine [cytosol] <=> O-Acetylcarnitine [mitochondrion]
   Genes: SLC25A20
   Evidence: PMID 14598172, 977593

12. Mitochondrial Carrier (Mc) Tcdb:2.A.29.8.3
   O-Acetylcarnitine [cytosol] + L-Carnitine [mitochondrion] <=> O-Acetylcarnitine [mitochondrion] + L-Carnitine [cytosol]
   Genes: SLC25A20
   Evidence: PMID 14598172, 1735445, 18406340, 1988962, 2351134, 2355017, 6361812, 7892212, 8132483

13. L-Carnitine Transport Out of Mitochondria via Diffusion
   L-Carnitine [mitochondrion] <=> L-Carnitine [cytosol]
   Genes: SLC25A20
   Evidence: PMID 14598172

14. Facilitated Diffusion
   L-Carnitine [cytosol] + Malonyl-Carnitin [mitochondrion] <=> L-Carnitine [mitochondrion] + Malonyl-Carnitin [cytosol]
   Evidence: PMID 14598172, 1735445, 18406340, 1988962, 2351134, 2355017, 6361812, 7892212, 8132483

15. Mitochondrial Carrier (Mc) Tcdb:2.A.29.8.3
   L-Carnitine [mitochondrion] + Octanoyl Carnitine [cytosol] <=> L-Carnitine [cytosol] + Octanoyl Carnitine [mitochondrion]
   Genes: SLC25A20
   Evidence: PMID 14598172, 1735445, 18406340, 1988962, 2351134, 2355017, 6361812, 7892212, 8132483

16. Facilitated Diffusion
   L-Carnitine [cytosol] + C20:4 Carnitine [peroxisome] => C20:4 Carnitine [cytosol] + L-Carnitine [peroxisome]
   Evidence: PMID 14598172, 1735445, 18406340, 1988962, 2351134, 2355017, 6361812, 7892212, 8132483

17. Mitochondrial Carrier (Mc) Tcdb:2.A.29.8.3
   L-Carnitine [mitochondrion] + L-Palmitoylcarnitine [cytosol] <=> L-Carnitine [cytosol] + L-Palmitoylcarnitine [mitochondrion]
   Genes: SLC25A20
   Evidence: PMID 14598172, 1735445, 18406340, 1988962, 2351134, 2355017, 6361812, 7892212, 8132483

18. Mitochondrial Carrier (Mc) Tcdb:2.A.29.8.3
   L-Carnitine [mitochondrion] + O-Propanoylcarnitine [cytosol] <=> L-Carnitine [cytosol] + O-Propanoylcarnitine [mitochondrion]
   Genes: SLC25A20
   Evidence: PMID 14598172, 1735445, 18406340, 1988962, 2351134, 2355017, 6361812, 7892212, 8132483

19. Mitochondrial Carrier (Mc) Tcdb:2.A.29.8.3
   L-Carnitine [mitochondrion] + Butyryl Carnitine [cytosol] <=> L-Carnitine [cytosol] + Butyryl Carnitine [mitochondrion]
   Genes: SLC25A20
   Evidence: PMID 14598172, 1735445, 18406340, 1988962, 2351134, 2355017, 6361812, 7892212, 8132483

20. Transport of Bytyrylcarnitine into Mitochondrial Matrix
   Butyryl Carnitine [cytosol] <=> Butyryl Carnitine [mitochondrion]
   Genes: SLC25A20

21. HMR 2603
   L-Carnitine [cytosol] + Dodecanoylcarnitine [mitochondrion] <=> L-Carnitine [mitochondrion] + Dodecanoylcarnitine [cytosol]
   Genes: SLC22A9 or SLC22A1 or SLC25A20 or SLC25A29 or SLC22A4

22. Carnitine O-Acetyltransferase, EC 2.3.1.7
   CoA + Dodecanoylcarnitine <=> L-Carnitine + Lauroyl Coenzyme A  (mitochondrion)
   Genes: CRAT or CPT2

23. HMR 2609
   L-Carnitine [cytosol] + Tetradecanoylcarnitine [mitochondrion] <=> L-Carnitine [mitochondrion] + Tetradecanoylcarnitine [cytosol]
   Genes: SLC22A9 or SLC22A1 or SLC25A20 or SLC25A29 or SLC22A4

24. Carnitine O-Acetyltransferase, EC 2.3.1.7
   CoA + Tetradecanoylcarnitine <=> L-Carnitine + Myristoyl Coenzyme A  (mitochondrion)
   Genes: CRAT or CPT2

25. HMR_2612
   L-Carnitine [cytosol] + Tetradecenoylcarnitine(5) [mitochondrion] <=> L-Carnitine [mitochondrion] + Tetradecenoylcarnitine(5) [cytosol]
   Genes: SLC22A9 or SLC22A1 or SLC25A20 or SLC25A29 or SLC22A4

26. HMR 2624
   L-Carnitine [cytosol] + Pentadecanoylcarnitine [mitochondrion] <=> L-Carnitine [mitochondrion] + Pentadecanoylcarnitine [cytosol]
   Genes: SLC22A9 or SLC22A1 or SLC25A20 or SLC25A29 or SLC22A4

27. HMR 2634
   L-Carnitine [cytosol] + Trans-Hexadec-2-Enoyl Carnitine [mitochondrion] <=> L-Carnitine [mitochondrion] + Trans-Hexadec-2-Enoyl Carnitine [cytosol]
   Genes: SLC22A9 or SLC22A1 or SLC25A20 or SLC25A29 or SLC22A4

28. HMR 2644
   L-Carnitine [cytosol] + Heptadecanoylcarnitine [mitochondrion] <=> L-Carnitine [mitochondrion] + Heptadecanoylcarnitine [cytosol]
   Genes: SLC22A9 or SLC22A1 or SLC25A20 or SLC25A29 or SLC22A4

29. HMR_2655
   L-Carnitine [cytosol] + O-Octadecanoyl-R-Carnitine [mitochondrion] <=> L-Carnitine [mitochondrion] + O-Octadecanoyl-R-Carnitine [cytosol]
   Genes: SLC22A9 or SLC22A1 or SLC25A20 or SLC25A29 or SLC22A4

30. HMR 2667
   L-Carnitine [mitochondrion] + Elaidic carnitine [cytosol] <=> L-Carnitine [cytosol] + Elaidic carnitine [mitochondrion]
   Genes: SLC22A9 or SLC22A1 or SLC25A20 or SLC25A29 or SLC22A4

31. HMR 2712
   L-Carnitine [cytosol] + Octadecatrienoylcarnitine [mitochondrion] <=> L-Carnitine [mitochondrion] + Octadecatrienoylcarnitine [cytosol]
   Genes: SLC22A9 or SLC22A1 or SLC25A20 or SLC25A29 or SLC22A4

32. Carnitine O-Acetyltransferase, EC 2.3.1.7
   CoA + Octadecatrienoylcarnitine <=> L-Carnitine + Alpha-Linolenoyl Coenzyme A  (mitochondrion)
   Genes: CRAT or CPT2

33. HMR 2715
   L-Carnitine [mitochondrion] + 6Z,9Z,12Z,15Z-Octadecatetraenoylcarnitine [cytosol] <=> L-Carnitine [cytosol] + 6Z,9Z,12Z,15Z-Octadecatetraenoylcarnitine [mitochondrion]
   Genes: SLC22A9 or SLC22A1 or SLC25A20 or SLC25A29 or SLC22A4

34. HMR 2718
   L-Carnitine [mitochondrion] + 8Z,11Z,14Z,17Z-Eicosatetraenoylcarnitine [cytosol] <=> L-Carnitine [cytosol] + 8Z,11Z,14Z,17Z-Eicosatetraenoylcarnitine [mitochondrion]
   Genes: SLC22A9 or SLC22A1 or SLC25A20 or SLC25A29 or SLC22A4

35. HMR 2722
   L-Carnitine [mitochondrion] + 5Z,8Z,11Z,14Z,17Z-Eicosapentaenoylcarnitine [cytosol] <=> L-Carnitine [cytosol] + 5Z,8Z,11Z,14Z,17Z-Eicosapentaenoylcarnitine [mitochondrion]
   Genes: SLC22A9 or SLC22A1 or SLC25A20 or SLC25A29 or SLC22A4

36. HMR 2727
   L-Carnitine [mitochondrion] + 7Z,10Z,13Z,16Z,19Z-Docosapentaenoylcarnitine [cytosol] <=> L-Carnitine [cytosol] + 7Z,10Z,13Z,16Z,19Z-Docosapentaenoylcarnitine [mitochondrion]
   Genes: SLC22A9 or SLC22A1 or SLC25A20 or SLC25A29 or SLC22A4

37. HMR 2731
   L-Carnitine [cytosol] + Docosahexaenoylcarnitine [mitochondrion] <=> L-Carnitine [mitochondrion] + Docosahexaenoylcarnitine [cytosol]
   Genes: SLC22A9 or SLC22A1 or SLC25A20 or SLC25A29 or SLC22A4

38. HMR_2744
   L-Carnitine [cytosol] + Linoleyl Carnitine [mitochondrion] <=> L-Carnitine [mitochondrion] + Linoleyl Carnitine [cytosol]
   Genes: SLC22A9 or SLC22A1 or SLC25A20 or SLC25A29 or SLC22A4

39. HMR 2753
   L-Carnitine [cytosol] + 8Z,11Z,14Z-Eicosatrienoylcarnitine [mitochondrion] <=> L-Carnitine [mitochondrion] + 8Z,11Z,14Z-Eicosatrienoylcarnitine [cytosol]
   Genes: SLC22A9 or SLC22A1 or SLC25A20 or SLC25A29 or SLC22A4

40. HMR 2760
   L-Carnitine [cytosol] + Ocosatetraenoylcarnitine [mitochondrion] <=> Ocosatetraenoylcarnitine [cytosol] + L-Carnitine [mitochondrion]
   Genes: SLC22A9 or SLC22A1 or SLC25A20 or SLC25A29 or SLC22A4

41. HMR 2764
   L-Carnitine [mitochondrion] + 4Z,7Z,10Z,13Z,16Z-Docosapentaenoylcarnitine [cytosol] <=> L-Carnitine [cytosol] + 4Z,7Z,10Z,13Z,16Z-Docosapentaenoylcarnitine [mitochondrion]
   Genes: SLC22A9 or SLC22A1 or SLC25A20 or SLC25A29 or SLC22A4

42. HMR 3520
   L-Carnitine [mitochondrion] + 4,8-Dimethylnonanoyl Carnitine [cytosol] <=> L-Carnitine [cytosol] + 4,8-Dimethylnonanoyl Carnitine [mitochondrion]

43. Acetate Mitochondrial Transport via Proton Symport
   H+ [cytosol] + Acetate [cytosol] <=> H+ [mitochondrion] + Acetate [mitochondrion]
   Evidence: PMID 10198029, 15755952

44. Adenosine Faciliated Transport in Mitochondria
   Adenosine [cytosol] <=> Adenosine [mitochondrion]
   Genes: SLC29A1
   Evidence: PMID 10722669, 12838422, 14607828

45. S-Adenosyl-L-Methionine Reversible Transport, Mitochondrial
   S-Adenosyl-L-Methionine [cytosol] + S-Adenosyl-L-Homocysteine [mitochondrion] <=> S-Adenosyl-L-Homocysteine [cytosol] + S-Adenosyl-L-Methionine [mitochondrion]
   Genes: SLC25A26 or SLC25A26 or SLC25A26
   Evidence: PMID 14674884
   Note: Added by RS/TV (6/17/05)

46. Diffusion of S-Adenosyl-L-Homocysteine
   S-Adenosyl-L-Homocysteine [mitochondrion] <=> S-Adenosyl-L-Homocysteine [cytosol]
   Evidence: PMID 8283303

47. Diffusion of S-Adenosyl-L-Methionine
   S-Adenosyl-L-Methionine [cytosol] <=> S-Adenosyl-L-Methionine [mitochondrion]

48. Arginine Mitochondrial Transport via Ornithine Carrier
   H+ [mitochondrion] + L-Arginine [cytosol] <=> H+ [cytosol] + L-Arginine [mitochondrion]
   Genes: SLC25A2 or SLC25A15
   Evidence: PMID 14598172

49. L-Asparagine Transport, Mitochondrial
   L-Asparagine [cytosol] => L-Asparagine [mitochondrion]

50. ADP/ATP Transporter, Mitochondrial, EC 3.6.3.14
   ADP [cytosol] + ATP [mitochondrion] => ATP [cytosol] + ADP [mitochondrion]
   Genes: SLC25A4 or SLC25A6 or SLC25A5
   Evidence: PMID 14598172

51. Beta-Alanine Reversible Mitochondrial Transport (Diffusion)
   Beta-Alanine [cytosol] <=> Beta-Alanine [mitochondrion]
   Evidence: PMID 15304357

52. (R)-3-Hydroxybutanoate Mitochondrial Transport via H+ Symport
   H+ [cytosol] + (R)-3-Hydroxybutyrate [cytosol] <=> H+ [mitochondrion] + (R)-3-Hydroxybutyrate [mitochondrion]
   Evidence: PMID 3427918

53. Choline Transport via Diffusion (Cytosol to Mitochondria)
   Choline [cytosol] <=> Choline [mitochondrion]
   Evidence: PMID 10984

54. Cholesterol Intracellular Transport
   Cholesterol [lysosome] <=> Cholesterol [mitochondrion]
   Genes: STARD3
   Evidence: PMID 12070139, 12370263, 12770731
   Note: specific mechanism not known, proton dependence for trans-mit transport has been suggested, however directionality and stoichiometry has not yet been elucidated. see PMID: 12770731 and others NJ. NS: transport from lysozyme to mitochondria?

55. Cholesterol Intracellular Transport
   Cholesterol [endoplasmic reticulum] <=> Cholesterol [mitochondrion]
   Evidence: PMID 12370263, 12770731
   Note: specific mechanism not known, proton dependence for trans-mit transport has been suggested, however directionality and stoichiometry has not yet been elucidated. see PMID: 12770731 and others NJ

56. Cholesterol Intracellular Transport
   Cholesterol [cytosol] <=> Cholesterol [mitochondrion]
   Evidence: PMID 12370263, 12770731
   Note: specific mechanism not known, proton dependence for trans-mit transport has been suggested, however directionality and stoichiometry has not yet been elucidated. see PMID: 12770731 and others NJ

57. CO2 Transport (Diffusion), Mitochondrial
   CO2 [cytosol] <=> CO2 [mitochondrion]
   Evidence: PMID 3081508

58. Transport of Coenzyme A
   CoA [cytosol] <=> CoA [mitochondrion]
   Genes: SLC25A16
   Evidence: PMID 14598172
   Note: TV May not a "real" transporter, use in heart mitochondria model only

59. Deoyguanosine Transport in Mitochondria
   Deoxyguanosine [cytosol] <=> Deoxyguanosine [mitochondrion]
   Evidence: PMID 3696164

60. Dihydrofolate Reversible Mitochondrial Transport
   7,8-Dihydrofolate [cytosol] <=> 7,8-Dihydrofolate [mitochondrion]
   Evidence: PMID 11375437

61. Transport of dUTP via ADP Antiport
   ADP [mitochondrion] + Deoxyuridine-5'-Triphosphate [cytosol] => ADP [cytosol] + Deoxyuridine-5'-Triphosphate [mitochondrion]
   Genes: SLC25A19
   Evidence: PMID 11226231

62. Transport of dUTP via ATP Antiport
   ATP [mitochondrion] + Deoxyuridine-5'-Triphosphate [cytosol] => ATP [cytosol] + Deoxyuridine-5'-Triphosphate [mitochondrion]
   Genes: SLC25A19
   Evidence: PMID 11226231

63. Fumarate:Sulfite Antiport, Mitochondrial
   Sulfite [mitochondrion] + Fumarate [cytosol] <=> Sulfite [cytosol] + Fumarate [mitochondrion]
   Genes: SLC25A10
   Evidence: PMID 14598172, 4441366

64. Fumarate:Sulfate Antiport, Mitochondrial
   Fumarate [cytosol] + Sulfate [mitochondrion] <=> Fumarate [mitochondrion] + Sulfate [cytosol]
   Genes: SLC25A10
   Evidence: PMID 14598172, 4441366

65. Fumarate Transport, Mitochondrial
   Orthophosphate [mitochondrion] + Fumarate [cytosol] <=> Orthophosphate [cytosol] + Fumarate [mitochondrion]
   Genes: SLC25A10
   Evidence: PMID 14598172, 3587497

66. Fumarate:Thiosulfate Antiport, Mitochondrial
   Fumarate [cytosol] + Thiosulfate [mitochondrion] <=> Fumarate [mitochondrion] + Thiosulfate [cytosol]
   Genes: SLC25A10
   Evidence: PMID 14598172, 4441366

67. Mitochondrial Carrier (Mc) Tcdb:2.A.29.2.2
   Fumarate [cytosol] + Succinate [mitochondrion] <=> Succinate [cytosol] + Fumarate [mitochondrion]
   Genes: SLC25A10
   Evidence: PMID 10585886, 14598172, 17173541, 18406340, 4424886, 4441366, 5099217, 8329439

68. Mitochondrial Carrier (Mc) Tcdb:2.A.29.2.2
   Fumarate [cytosol] + (S)-Malate [mitochondrion] <=> (S)-Malate [cytosol] + Fumarate [mitochondrion]
   Genes: SLC25A10
   Evidence: PMID 10585886, 14598172, 17173541, 18406340, 4424886, 4441366, 5099217, 8329439

69. Alpha-Ketoglutarate/Malate Transporter
   2-Oxoglutarate [mitochondrion] + (S)-Malate [cytosol] <=> 2-Oxoglutarate [cytosol] + (S)-Malate [mitochondrion]
   Genes: SLC25A11 or SLC25A10
   Evidence: PMID 14598172

70. Mitochondrial Carrier (Mc) Tcdb:2.A.29.2.2
   2-Oxoglutarate [cytosol] + Succinate [mitochondrion] <=> 2-Oxoglutarate [mitochondrion] + Succinate [cytosol]
   Genes: SLC25A10
   Evidence: PMID 10585886, 14598172, 17173541, 18406340, 4424886, 4441366, 5099217, 8329439

71. Mitochondrial Carrier (Mc) Tcdb:2.A.29.7.2
   2-Oxoglutarate [cytosol] + Citrate [mitochondrion] <=> 2-Oxoglutarate [mitochondrion] + Citrate [cytosol]
   Genes: SLC25A1
   Evidence: PMID 14598172, 16919238, 17173541, 18406340, 8132483

72. Mitochondrial Carrier (Mc) Tcdb:2.A.29.7.2
   2-Oxoglutarate [cytosol] + Cis-Aconitate [mitochondrion] <=> 2-Oxoglutarate [mitochondrion] + Cis-Aconitate [cytosol]
   Genes: SLC25A1
   Evidence: PMID 14598172, 16919238, 17173541, 18406340, 8132483

73. Mitochondrial Carrier (Mc) Tcdb:2.A.29.7.2
   Citrate [mitochondrion] + Cis-Aconitate [cytosol] <=> Citrate [cytosol] + Cis-Aconitate [mitochondrion]
   Genes: SLC25A1
   Evidence: PMID 14598172

74. Mitochondrial Carrier (Mc) Tcdb:2.A.29.7.2
   Isocitric Acid [mitochondrion] + Cis-Aconitate [cytosol] <=> Isocitric Acid [cytosol] + Cis-Aconitate [mitochondrion]
   Genes: SLC25A1
   Evidence: PMID 14598172

75. Mitochondrial Carrier (Mc) Tcdb:2.A.29.7.2
   Succinate [cytosol] + Cis-Aconitate [mitochondrion] <=> Succinate [mitochondrion] + Cis-Aconitate [cytosol]
   Genes: SLC25A1
   Evidence: PMID 14598172, 16919238, 17173541, 18406340, 8132483

76. Mitochondrial Carrier (Mc) Tcdb:2.A.29.7.2
   Oxalate [cytosol] + Cis-Aconitate [mitochondrion] <=> Cis-Aconitate [cytosol] + Oxalate [mitochondrion]
   Genes: SLC25A1
   Evidence: PMID 14598172, 16919238, 17173541, 18406340, 8132483

77. Mitochondrial Carrier (Mc) Tcdb:2.A.29.7.2
   Citrate [mitochondrion] + Oxalate [cytosol] <=> Citrate [cytosol] + Oxalate [mitochondrion]
   Genes: SLC25A1
   Evidence: PMID 14598172, 16919238, 17173541, 18406340, 8132483

78. Citrate Transport, Mitochondrial
   Citrate [cytosol] + (S)-Malate [mitochondrion] <=> Citrate [mitochondrion] + (S)-Malate [cytosol]
   Genes: SLC25A1
   Evidence: PMID 14598172
   Note: antiport with malate IF

79. Citrate Transport, Mitochondrial
   Citrate [cytosol] + Phosphoenolpyruvate [mitochondrion] <=> Phosphoenolpyruvate [cytosol] + Citrate [mitochondrion]
   Genes: SLC25A1
   Evidence: PMID 14598172
   Note: antiport with PEP IF

80. Mitochondrial Carrier (Mc) Tcdb:2.A.29.7.2
   Citrate [cytosol] + Succinate [mitochondrion] <=> Citrate [mitochondrion] + Succinate [cytosol]
   Genes: SLC25A1
   Evidence: PMID 14598172, 16919238, 17173541, 18406340, 8132483

81. Mitochondrial Carrier (Mc) Tcdb:2.A.29.7.2
   Citrate [cytosol] + Isocitric Acid [mitochondrion] <=> Citrate [mitochondrion] + Isocitric Acid [cytosol]
   Genes: SLC25A1
   Evidence: PMID 14598172

82. Citratetransporter,mitochondrial
   Citrate [mitochondrion] => Citrate [cytosol]

83. Mitochondrial Carrier (Mc) Tcdb:2.A.29.7.2
   Isocitric Acid [mitochondrion] + (S)-Malate [cytosol] <=> (S)-Malate [mitochondrion] + Isocitric Acid [cytosol]
   Genes: SLC25A1
   Evidence: PMID 14598172, 16919238, 17173541, 18406340, 8132483

84. Mitochondrial Carrier (Mc) Tcdb:2.A.29.7.2
   Isocitric Acid [mitochondrion] + Succinate [cytosol] <=> Isocitric Acid [cytosol] + Succinate [mitochondrion]
   Genes: SLC25A1
   Evidence: PMID 14598172, 16919238, 17173541, 18406340, 8132483

85. Mitochondrial Carrier (Mc) Tcdb:2.A.29.7.2
   Isocitric Acid [mitochondrion] + Oxalate [cytosol] <=> Isocitric Acid [cytosol] + Oxalate [mitochondrion]
   Genes: SLC25A1
   Evidence: PMID 14598172, 16919238, 17173541, 18406340, 8132483

86. Mitochondrial Carrier (Mc) Tcdb:2.A.29.2.7
   Orthophosphate [mitochondrion] + Oxalate [cytosol] <=> Orthophosphate [cytosol] + Oxalate [mitochondrion]
   Genes: SLC25A10
   Evidence: PMID 10585886, 14598172, 4424886, 4441366, 5099217, 8329439

87. Succinate Transport, Mitochondrial
   Orthophosphate [mitochondrion] + Succinate [cytosol] <=> Orthophosphate [cytosol] + Succinate [mitochondrion]
   Genes: SLC25A10
   Evidence: PMID 14598172

88. Mitochondrial Carrier (Mc) Tcdb:2.A.29.2.2
   Succinate [cytosol] + Sulfate [mitochondrion] <=> Sulfate [cytosol] + Succinate [mitochondrion]
   Genes: SLC25A10
   Evidence: PMID 10585886, 14598172, 4424886, 4441366, 5099217, 8329439

89. Malate:Sulfate Antiport, Mitochondrial
   (S)-Malate [cytosol] + Sulfate [mitochondrion] <=> (S)-Malate [mitochondrion] + Sulfate [cytosol]
   Genes: SLC25A10
   Evidence: PMID 14598172, 4441366

90. Malate:Sulfite Antiport, Mitochondrial
   Sulfite [mitochondrion] + (S)-Malate [cytosol] <=> Sulfite [cytosol] + (S)-Malate [mitochondrion]
   Genes: SLC25A10
   Evidence: PMID 14598172, 4441366

91. Malate Transport, Mitochondrial
   Orthophosphate [mitochondrion] + (S)-Malate [cytosol] <=> Orthophosphate [cytosol] + (S)-Malate [mitochondrion]
   Genes: SLC25A10
   Evidence: PMID 14598172

92. Malate:Thiosulfate Antiport, Mitochondrial
   (S)-Malate [cytosol] + Thiosulfate [mitochondrion] <=> (S)-Malate [mitochondrion] + Thiosulfate [cytosol]
   Genes: SLC25A10
   Evidence: PMID 14598172, 4441366

93. Transport of Malate via Oxal Acetate Antiport, Mitochondrial
   Oxaloacetate [cytosol] + (S)-Malate [mitochondrion] <=> (S)-Malate [cytosol] + Oxaloacetate [mitochondrion]
   Evidence: PMID 22041191
   Note: taken from adipocyte model

94. Mitochondrial Carrier (Mc) Tcdb:2.A.29.2.2
   Sulfite [mitochondrion] + Succinate [cytosol] <=> Sulfite [cytosol] + Succinate [mitochondrion]
   Genes: SLC25A10
   Evidence: PMID 10585886, 14598172, 4424886, 4441366, 5099217, 8329439

95. Mitochondrial Carrier (Mc) Tcdb:2.A.29.2.2
   Sulfite [mitochondrion] + Malonate [cytosol] <=> Sulfite [cytosol] + Malonate [mitochondrion]
   Genes: SLC25A10
   Evidence: PMID 10585886, 14598172, 4424886, 4441366, 5099217, 8329439

96. Mitochondrial Carrier (Mc) Tcdb:2.A.29.2.2
   Orthophosphate [mitochondrion] + Malonate [cytosol] <=> Orthophosphate [cytosol] + Malonate [mitochondrion]
   Genes: SLC25A10
   Evidence: PMID 10585886, 14598172, 4424886, 4441366, 5099217, 8329439

97. Mitochondrial Carrier (Mc) Tcdb:2.A.29.2.2
   Sulfate [mitochondrion] + Malonate [cytosol] <=> Sulfate [cytosol] + Malonate [mitochondrion]
   Genes: SLC25A10
   Evidence: PMID 10585886, 14598172, 4424886, 4441366, 5099217, 8329439

98. Mitochondrial Carrier (Mc) Tcdb:2.A.29.7.2
   Phosphoenolpyruvate [cytosol] + Isocitric Acid [mitochondrion] => Phosphoenolpyruvate [mitochondrion] + Isocitric Acid [cytosol]
   Genes: SLC25A1
   Evidence: PMID 14598172